# Metabolic pathways - Vibrio furnissii (part 7 of 9)
KEGG pathway vfu01100
Organism: Vibrio furnissii (Prokaryotes > Bacteria > other Gammaproteobacteria > Vibrio)
Derived from the reference map by orthology, which does not show that the pathway is active here.

Further reactions
(9Z,12Z,15Z)-Octadecatrienoic acid <=> Phosphatidylcholine. Phosphatidylcholine + H2O <=> 2-Acyl-sn-glycero-3-phosphocholine + (9Z,12Z,15Z)-Octadecatrienoic acid (R07860, EC 3.1.1.32). Catalysed by phospholipase A1/A2: vfu_B01358.
D-Phenylalanine <=> Phenylpyruvate. D-Phenylalanine + H2O + Quinone <=> Phenylpyruvate + Ammonia + Hydroquinone (R01374, EC 1.4.5.1). Catalysed by D-amino-acid dehydrogenase: vfu_A02743.
Phenylpyruvate <=> 2-Hydroxyphenylacetate. Phenylpyruvate + Oxygen <=> 2-Hydroxyphenylacetate + CO2 (R01372, EC 1.13.11.27). Catalysed by 4-hydroxyphenylpyruvate dioxygenase: vfu_A01827.
2-Phenylacetamide <=> Phenylacetic acid. 2-Phenylacetamide + H2O <=> Phenylacetic acid + Ammonia (R02540, EC 3.5.1.4). Catalysed by amidase: vfu_B00177.
L-Phenylalanine <=> N-Acetyl-L-phenylalanine. Acetyl-CoA + L-Phenylalanine <=> CoA + N-Acetyl-L-phenylalanine (R00693, EC 2.3.1.53). Catalysed by L-phenylalanine/L-methionine N-acetyltransferase: vfu_B01054.
L-Phenylalanine <=> 2-Phenylacetamide. L-Phenylalanine + Oxygen <=> 2-Phenylacetamide + CO2 (R00698, EC 1.11.1.21). Catalysed by catalase-peroxidase: vfu_A02021.
L-Phenylalanine <=> L-Tyrosine. Tetrahydrobiopterin + L-Phenylalanine + Oxygen <=> Dihydrobiopterin + L-Tyrosine + H2O (R01795, EC 1.14.16.1). Catalysed by phenylalanine-4-hydroxylase: vfu_B00650.
4-Coumaryl alcohol <=> p-Hydroxyphenyl lignin (R04007, EC 1.11.1.21). Catalysed by catalase-peroxidase: vfu_A02021.
Coniferyl alcohol <=> Guaiacyl lignin (R02596, EC 1.11.1.21). Catalysed by catalase-peroxidase: vfu_A02021.
Sinapyl alcohol <=> Syringyl lignin (R03919, EC 1.11.1.21). Catalysed by catalase-peroxidase: vfu_A02021.
Itaconate <=> Itaconyl-CoA. ATP + Itaconate + CoA <=> ADP + Orthophosphate + Itaconyl-CoA (R02404, EC 6.2.1.5). Catalysed by succinyl-CoA synthetase alpha subunit: vfu_A01237; succinyl-CoA synthetase beta subunit: vfu_A01236.
Glycerone phosphate <=> Methylglyoxal. Glycerone phosphate <=> Methylglyoxal + Orthophosphate (R01016, EC 4.2.3.3). Catalysed by methylglyoxal synthase: vfu_B00336.
D-Ribulose 5-phosphate <=> D-Ribulose. ATP + D-Ribulose <=> ADP + D-Ribulose 5-phosphate (R01526, EC 2.7.1.16). Catalysed by L-ribulokinase: vfu_A00402.
GTP <=> GMP. GTP + H2O <=> GMP + Diphosphate (R00426, EC 3.6.1.9). Catalysed by nucleoside triphosphate diphosphatase: vfu_A00844.
GTP <=> Guanosine 3'-diphosphate 5'-triphosphate. ATP + GTP <=> AMP + Guanosine 3'-diphosphate 5'-triphosphate (R00429, EC 2.7.6.5). Catalysed by GTP pyrophosphokinase: vfu_A00843; GTP diphosphokinase / guanosine-3',5'-bis(diphosphate) 3'-diphosphatase: vfu_A00544.
Guanosine 3'-diphosphate 5'-triphosphate <=> Guanosine 3',5'-bis(diphosphate). Guanosine 3'-diphosphate 5'-triphosphate + H2O <=> Guanosine 3',5'-bis(diphosphate) + Orthophosphate (R03409, EC 3.6.1.11, 3.6.1.40). Catalysed by exopolyphosphatase / guanosine-5'-triphosphate,3'-diphosphate pyrophosphatase: vfu_A00061, vfu_A02810.
Guanosine 3',5'-bis(diphosphate) <=> GDP. Guanosine 3',5'-bis(diphosphate) + H2O <=> GDP + Diphosphate (R00336, EC 3.1.7.2). Catalysed by GTP diphosphokinase / guanosine-3',5'-bis(diphosphate) 3'-diphosphatase: vfu_A00544.
GDP <=> GTP. GTP + Pyruvate <=> GDP + Phosphoenolpyruvate (R00430, EC 2.7.1.40). Catalysed by pyruvate kinase: vfu_A01324, vfu_A03026.
GTP <=> 3',5'-Cyclic GMP. GTP <=> 3',5'-Cyclic GMP + Diphosphate (R00434, EC 4.6.1.1). Catalysed by adenylate cyclase, class 1: vfu_A00435; adenylate cyclase, class 2: vfu_B00068.
GMP <=> Guanosine. ATP + Guanosine <=> ADP + GMP (R01228, EC 2.7.1.73). Catalysed by inosine kinase: vfu_A01586, vfu_B01369.
Guanine <=> GMP. GMP + Diphosphate <=> Guanine + 5-Phospho-alpha-D-ribose 1-diphosphate (R01229, EC 2.4.2.22, 2.4.2.8). Catalysed by hypoxanthine phosphoribosyltransferase: vfu_A00885, vfu_B00020; xanthine phosphoribosyltransferase: vfu_A01053.
Xanthine <=> Xanthosine 5'-phosphate. Xanthosine 5'-phosphate + Diphosphate <=> Xanthine + 5-Phospho-alpha-D-ribose 1-diphosphate (R02142, EC 2.4.2.22, 2.4.2.8). Catalysed by hypoxanthine phosphoribosyltransferase: vfu_A00885, vfu_B00020; xanthine phosphoribosyltransferase: vfu_A01053.
Xanthosine 5'-phosphate <=> Xanthosine. Xanthosine 5'-phosphate + H2O <=> Xanthosine + Orthophosphate (R02719, EC 3.1.3.5). Catalysed by 5'-nucleotidase: vfu_B00241; 5'/3'-nucleotidase: vfu_A02985, vfu_B01496; 5'-nucleotidase / UDP-sugar diphosphatase: vfu_A01148.
Xanthosine <=> Xanthine. Xanthosine + Orthophosphate <=> Xanthine + alpha-D-Ribose 1-phosphate (R02297, EC 2.4.2.1). Catalysed by purine-nucleoside phosphorylase: vfu_B01202; purine-nucleoside phosphorylase: vfu_A02877, vfu_B01062; purine/pyrimidine-nucleoside phosphorylase: vfu_B00803.
dGTP <=> dGMP. dGTP + H2O <=> dGMP + Diphosphate (R01855, EC 3.6.1.-). Catalysed by XTP/dITP diphosphohydrolase: vfu_A03056.
dGTP <=> Deoxyguanosine. dGTP + H2O <=> Deoxyguanosine + Triphosphate (R01856, EC 3.1.5.1). Catalysed by dGTPase: vfu_A01335.
Deoxyguanosine <=> dGMP. dGMP + H2O <=> Deoxyguanosine + Orthophosphate (R01968, EC 3.1.3.5, 3.1.3.89). Catalysed by 5'-nucleotidase: vfu_B00241; 5'/3'-nucleotidase: vfu_A02985, vfu_B01496; 5'-deoxynucleotidase: vfu_A01336; 5'-nucleotidase / UDP-sugar diphosphatase: vfu_A01148.
Deoxyguanosine <=> Guanine. Deoxyguanosine + Orthophosphate <=> Guanine + 2-Deoxy-D-ribose 1-phosphate (R01969, EC 2.4.2.1). Catalysed by purine-nucleoside phosphorylase: vfu_B01202; purine-nucleoside phosphorylase: vfu_A02877, vfu_B01062.
GTP <=> dGTP. GTP + Formate <=> dGTP + CO2 + H2O (R11633, EC 1.1.98.6). Catalysed by ribonucleoside-triphosphate reductase (formate): vfu_B00281.
Dihydrofolate <=> Folate. Dihydrofolate + NAD+ <=> Folate + NADH + H+ (R02235, EC 1.5.1.3). Catalysed by dihydrofolate reductase: vfu_A03075.
Folate <=> Tetrahydrofolate. Tetrahydrofolate + 2 NAD+ <=> Folate + 2 NADH + 2 H+ (R00937, EC 1.5.1.3). Catalysed by dihydrofolate reductase: vfu_A03075.
Tetrahydrofolate <=> 10-Formyltetrahydrofolate. 10-Formyltetrahydrofolate + H2O <=> Formate + Tetrahydrofolate (R00944, EC 3.5.1.10). Catalysed by formyltetrahydrofolate deformylase: vfu_A02481.
Folinic acid <=> 5,10-Methenyltetrahydrofolate. ATP + Folinic acid + H+ <=> ADP + Orthophosphate + 5,10-Methenyltetrahydrofolate (R02301, EC 6.3.3.2). Catalysed by 5-formyltetrahydrofolate cyclo-ligase: vfu_A00818.
Tetrahydrofolate <=> 10-Formyltetrahydrofolate. L-Methionyl-tRNA + 10-Formyltetrahydrofolate <=> Tetrahydrofolate + N-Formylmethionyl-tRNA (R03940, EC 2.1.2.9). Catalysed by methionyl-tRNA formyltransferase: vfu_A00273.
Tetrahydrofolate <=> 5,10-Methenyltetrahydrofolate. 5'-Phosphoribosylglycinamide + 5,10-Methenyltetrahydrofolate + H2O <=> 5'-Phosphoribosyl-N-formylglycinamide + Tetrahydrofolate (R04326, EC 2.1.2.2). Catalysed by phosphoribosylglycinamide formyltransferase 1: vfu_A01099.
Folate <=> Tetrahydrofolate. Tetrahydrofolate + 2 NADP+ <=> Folate + 2 NADPH + 2 H+ (R00940, EC 1.5.1.3). Catalysed by dihydrofolate reductase: vfu_A03075.
Dihydrofolate <=> Folate. Dihydrofolate + NADP+ <=> Folate + NADPH + H+ (R02236, EC 1.5.1.3). Catalysed by dihydrofolate reductase: vfu_A03075.
Thiosulfate <=> Sulfite. Thiosulfate + Cyanide ion <=> Sulfite + Thiocyanate (R01931, EC 2.8.1.1). Catalysed by thiosulfate/3-mercaptopyruvate sulfurtransferase: vfu_B00098; thiosulfate sulfurtransferase: vfu_A00471; thiosulfate sulfurtransferase: vfu_B01144.
P1,P4-Bis(5'-adenosyl)tetraphosphate <=> ADP. P1,P4-Bis(5'-adenosyl)tetraphosphate + H2O <=> 2 ADP (R00125, EC 3.6.1.41). Catalysed by bis(5'-nucleosyl)-tetraphosphatase (symmetrical): vfu_A03074.
AMP <=> Adenine. AMP + H2O <=> Adenine + D-Ribose 5-phosphate (R00182, EC 3.2.2.4). Catalysed by pyrimidine/purine-5'-nucleotide nucleosidase: vfu_A02683.
Adenosine <=> Adenine. Adenosine + Orthophosphate <=> Adenine + alpha-D-Ribose 1-phosphate (R01561, EC 2.4.2.1). Catalysed by purine-nucleoside phosphorylase: vfu_B01202; purine-nucleoside phosphorylase: vfu_A02877, vfu_B01062; purine-nucleoside/S-methyl-5'-thioadenosine phosphorylase / adenosine deaminase: vfu_A01008; purine/pyrimidine-nucleoside phosphorylase: vfu_B00803.
AMP <=> Adenine. AMP + Diphosphate <=> Adenine + 5-Phospho-alpha-D-ribose 1-diphosphate (R00190, EC 2.4.2.7). Catalysed by adenine phosphoribosyltransferase: vfu_A02546.
ATP <=> AMP. ATP + H2O <=> AMP + Diphosphate (R00087, EC 3.6.1.9). Catalysed by nucleoside triphosphate diphosphatase: vfu_A00844.
ATP <=> 3',5'-Cyclic AMP. ATP <=> 3',5'-Cyclic AMP + Diphosphate (R00089, EC 4.6.1.1). Catalysed by adenylate cyclase, class 1: vfu_A00435; adenylate cyclase, class 2: vfu_B00068.
3',5'-Cyclic AMP <=> AMP. 3',5'-Cyclic AMP + H2O <=> AMP (R00191, EC 3.1.4.53). Catalysed by 3',5'-cyclic-AMP phosphodiesterase: vfu_A00862.
dATP <=> dADP. dATP + Pyruvate <=> dADP + Phosphoenolpyruvate (R01138, EC 2.7.1.40). Catalysed by pyruvate kinase: vfu_A01324, vfu_A03026.
dADP <=> dAMP. ATP + dAMP <=> ADP + dADP (R01547, EC 2.7.4.3). Catalysed by adenylate kinase: vfu_A02614.
dAMP <=> Deoxyadenosine. dAMP + H2O <=> Deoxyadenosine + Orthophosphate (R02088, EC 3.1.3.5, 3.1.3.89). Catalysed by 5'-nucleotidase: vfu_B00241; 5'/3'-nucleotidase: vfu_A02985, vfu_B01496; 5'-deoxynucleotidase: vfu_A01336; 5'-nucleotidase / UDP-sugar diphosphatase: vfu_A01148.
Deoxyadenosine <=> Deoxyinosine. Deoxyadenosine + H2O <=> Deoxyinosine + Ammonia (R02556, EC 3.5.4.4). Catalysed by adenosine deaminase: vfu_A00492.
Deoxyadenosine <=> Adenine. Deoxyadenosine + Orthophosphate <=> Adenine + 2-Deoxy-D-ribose 1-phosphate (R02557, EC 2.4.2.1). Catalysed by purine-nucleoside phosphorylase: vfu_B01202; purine-nucleoside phosphorylase: vfu_A02877, vfu_B01062.
ATP <=> dATP. ATP + Formate <=> dATP + CO2 + H2O (R11634, EC 1.1.98.6). Catalysed by ribonucleoside-triphosphate reductase (formate): vfu_B00281.
Dimethyl sulfide <=> Dimethyl sulfoxide. Dimethyl sulfide + Menaquinone + H2O <=> Dimethyl sulfoxide + Menaquinol (R09501, EC 1.8.5.3). Catalysed by anaerobic dimethyl sulfoxide reductase subunit A: vfu_B00895; anaerobic dimethyl sulfoxide reductase subunit B: vfu_B00894; anaerobic dimethyl sulfoxide reductase subunit C: vfu_B00893.
L-Methionine <=> L-Methionine S-oxide. L-Methionine + Thioredoxin disulfide + H2O <=> L-Methionine S-oxide + Thioredoxin (R02025, EC 1.8.4.14). Catalysed by L-methionine (R)-S-oxide reductase: vfu_A01938.
Cob(I)yrinate a,c diamide <=> Adenosyl cobyrinate a,c diamide. Cob(I)yrinate a,c diamide + ATP <=> Adenosyl cobyrinate a,c diamide + Triphosphate (R05220, EC 2.5.1.17). Catalysed by cob(I)alamin adenosyltransferase: vfu_A02563.
1-(5'-Phosphoribosyl)-5-amino-4-imidazolecarboxamide <=> 5-Amino-4-imidazolecarboxyamide. 1-(5'-Phosphoribosyl)-5-amino-4-imidazolecarboxamide + Diphosphate <=> 5-Amino-4-imidazolecarboxyamide + 5-Phospho-alpha-D-ribose 1-diphosphate (R04378, EC 2.4.2.7). Catalysed by adenine phosphoribosyltransferase: vfu_A02546.
IMP <=> Inosine. ATP + Inosine <=> ADP + IMP (R01131, EC 2.7.1.73). Catalysed by inosine kinase: vfu_A01586, vfu_B01369.
Hypoxanthine <=> Adenine. Adenine + H2O <=> Hypoxanthine + Ammonia (R01244, EC 3.5.4.2). Catalysed by adenine deaminase: vfu_A02840.
Hypoxanthine <=> Deoxyinosine. Deoxyinosine + Orthophosphate <=> Hypoxanthine + 2-Deoxy-D-ribose 1-phosphate (R02748, EC 2.4.2.1). Catalysed by purine-nucleoside phosphorylase: vfu_B01202; purine-nucleoside phosphorylase: vfu_A02877, vfu_B01062.
IMP <=> Hypoxanthine. IMP + Diphosphate <=> Hypoxanthine + 5-Phospho-alpha-D-ribose 1-diphosphate (R01132, EC 2.4.2.8). Catalysed by hypoxanthine phosphoribosyltransferase: vfu_A00885, vfu_B00020.
IMP <=> GMP. IMP + Ammonia + NADP+ <=> GMP + NADPH + H+ (R01134, EC 1.7.1.7). Catalysed by GMP reductase: vfu_B00663.
Dimethylallyl diphosphate <=> tRNA containing 6-isopentenyladenosine. Dimethylallyl diphosphate + tRNA adenine <=> Diphosphate + tRNA containing 6-isopentenyladenosine (R01122, EC 2.5.1.75). Catalysed by tRNA dimethylallyltransferase: vfu_A00016.
3-Methyl-2-oxobutanoic acid <=> L-Valine. L-Valine + Pyruvate <=> 3-Methyl-2-oxobutanoic acid + L-Alanine (R01215, EC 2.6.1.66). Catalysed by valine--pyruvate aminotransferase: vfu_A00305; alanine-synthesizing transaminase: vfu_A01337.
3-Methyl-2-oxobutanoic acid <=> [Dihydrolipoyllysine-residue (2-methylpropanoyl)transferase] S-(2-methylpropanoyl)dihydrolipoyllysine. 3-Methyl-2-oxobutanoic acid + Enzyme N6-(lipoyl)lysine <=> [Dihydrolipoyllysine-residue (2-methylpropanoyl)transferase] S-(2-methylpropanoyl)dihydrolipoyllysine + CO2 (R01701, EC 1.2.4.4). Catalysed by 2-oxoisovalerate dehydrogenase E1 component subunit alpha: vfu_B01465; 2-oxoisovalerate dehydrogenase E1 component subunit beta: vfu_B01464.
2-Oxobutanoate <=> Propanoyl-CoA. 2-Oxobutanoate + CoA <=> Propanoyl-CoA + Formate (R06987, EC 2.3.1.54). Catalysed by formate C-acetyltransferase: vfu_A02372, vfu_A02584.
2-Oxobutanoate <=> 2-(alpha-Hydroxypropyl)thiamine diphosphate. 2-Oxobutanoate + Thiamin diphosphate <=> 2-(alpha-Hydroxypropyl)thiamine diphosphate + CO2 (R10996, EC 1.2.4.4). Catalysed by 2-oxoisovalerate dehydrogenase E1 component subunit alpha: vfu_B01465; 2-oxoisovalerate dehydrogenase E1 component subunit beta: vfu_B01464.
2-(alpha-Hydroxypropyl)thiamine diphosphate <=> Enzyme N6-(S-propyldihydrolipoyl)lysine. 2-(alpha-Hydroxypropyl)thiamine diphosphate + Enzyme N6-(lipoyl)lysine <=> Enzyme N6-(S-propyldihydrolipoyl)lysine + Thiamin diphosphate (R10997, EC 1.2.4.4). Catalysed by 2-oxoisovalerate dehydrogenase E1 component subunit alpha: vfu_B01465; 2-oxoisovalerate dehydrogenase E1 component subunit beta: vfu_B01464.
(S)-3-Methyl-2-oxopentanoic acid <=> [Dihydrolipoyllysine-residue (2-methylpropanoyl)transferase] S-(2-methylbutanoyl)dihydrolipoyllysine. (S)-3-Methyl-2-oxopentanoic acid + Enzyme N6-(lipoyl)lysine <=> [Dihydrolipoyllysine-residue (2-methylpropanoyl)transferase] S-(2-methylbutanoyl)dihydrolipoyllysine + CO2 (R04225, EC 1.2.4.4). Catalysed by 2-oxoisovalerate dehydrogenase E1 component subunit alpha: vfu_B01465; 2-oxoisovalerate dehydrogenase E1 component subunit beta: vfu_B01464.
(S)-2-Methylbutanoyl-CoA <=> [Dihydrolipoyllysine-residue (2-methylpropanoyl)transferase] S-(2-methylbutanoyl)dihydrolipoyllysine. (S)-2-Methylbutanoyl-CoA + Enzyme N6-(dihydrolipoyl)lysine <=> CoA + [Dihydrolipoyllysine-residue (2-methylpropanoyl)transferase] S-(2-methylbutanoyl)dihydrolipoyllysine (R03174, EC 2.3.1.168). Catalysed by 2-oxoisovalerate dehydrogenase E2 component (dihydrolipoyl transacylase): vfu_B01463.
D-Fructose <=> D-Fructose 6-phosphate. ATP + D-Fructose <=> ADP + D-Fructose 6-phosphate (R00760, EC 2.7.1.4). Catalysed by fructokinase: vfu_A00079, vfu_A01509.
D-Fructose 1-phosphate <=> Glycerone phosphate. D-Fructose 1-phosphate <=> Glycerone phosphate + D-Glyceraldehyde (R02568, EC 4.1.2.13). Catalysed by fructose-bisphosphate aldolase, class II: vfu_A03035.
D-Fructose 1-phosphate <=> D-Fructose 1,6-bisphosphate. ATP + D-Fructose 1-phosphate <=> ADP + D-Fructose 1,6-bisphosphate (R13203, EC 2.7.1.56). Catalysed by 1-phosphofructokinase: vfu_B00276.
D-Fructose <=> D-Fructose 1-phosphate. Protein N(pi)-phospho-L-histidine + D-Fructose <=> Protein histidine + D-Fructose 1-phosphate (R03232, EC 2.7.1.202). Catalysed by fructose PTS system EIIB component: vfu_A00074; fructose PTS system EIIBC or EIIC component: vfu_B00277.
alpha-D-Glucose <=> beta-D-Glucose (R01602, EC 5.1.3.3). Catalysed by aldose 1-epimerase: vfu_A02848.
alpha-D-Glucose 6-phosphate <=> alpha-D-Glucose. Protein N(pi)-phospho-L-histidine + D-Glucose <=> Protein histidine + alpha-D-Glucose 6-phosphate (R02738, EC 2.7.1.199). Catalysed by sugar PTS system EIIA component: vfu_A02638; glucose PTS system EIICB or EIICBA component: vfu_A01319; maltose/glucose PTS system EIICB component: vfu_A03016; glucose PTS system EIICBA or EIICB component: vfu_A01317.
CTP <=> CMP. CTP + H2O <=> CMP + Diphosphate (R00515, EC 3.6.1.9, 3.6.1.-). Catalysed by nucleoside triphosphate diphosphatase: vfu_A00844; nucleoside triphosphate pyrophosphatase: vfu_A03098.
CMP <=> Cytosine. CMP + H2O <=> Cytosine + D-Ribose 5-phosphate (R00510, EC 3.2.2.10). Catalysed by pyrimidine/purine-5'-nucleotide nucleosidase: vfu_A02683.
CMP <=> Cytidine. CMP + H2O <=> Cytidine + Orthophosphate (R00511, EC 3.1.3.5, 3.1.3.-). Catalysed by 5'-nucleotidase: vfu_B00241; 5'/3'-nucleotidase: vfu_A02985, vfu_B01496; pyrimidine 5'-nucleotidase: vfu_B00111; 5'-nucleotidase / UDP-sugar diphosphatase: vfu_A01148.
Cytidine <=> Uridine. Cytidine + H2O <=> Uridine + Ammonia (R01878, EC 3.5.4.5). Catalysed by cytidine deaminase: vfu_A02124.
Uracil <=> Cytosine. Cytosine + H2O <=> Uracil + Ammonia (R00974, EC 3.5.4.1). Catalysed by cytosine/creatinine deaminase: vfu_B00867.
Cytidine <=> Cytosine. Cytidine + Orthophosphate <=> Cytosine + alpha-D-Ribose 1-phosphate (R02296, EC 2.4.2.2). Catalysed by purine/pyrimidine-nucleoside phosphorylase: vfu_B00803.
CMP <=> Cytidine. ATP + Cytidine <=> ADP + CMP (R00513, EC 2.7.1.48). Catalysed by uridine kinase: vfu_A02565.
CMP <=> Cytidine. UTP + Cytidine <=> UDP + CMP (R00516). Catalysed by uridine kinase: vfu_A02565.
CMP <=> Cytidine. GTP + Cytidine <=> GDP + CMP (R00517, EC 2.7.1.48). Catalysed by uridine kinase: vfu_A02565.
CMP <=> Cytidine. dATP + Cytidine <=> dADP + CMP (R01548). Catalysed by uridine kinase: vfu_A02565.
CMP <=> Cytidine. dGTP + Cytidine <=> dGDP + CMP (R02091). Catalysed by uridine kinase: vfu_A02565.
CMP <=> Cytidine. dCTP + Cytidine <=> dCDP + CMP (R02371). Catalysed by uridine kinase: vfu_A02565.
CMP <=> Cytidine. dUTP + Cytidine <=> dUDP + CMP (R02372). Catalysed by uridine kinase: vfu_A02565.
CDP <=> CMP. ATP + CMP <=> ADP + CDP (R00512, EC 2.7.4.25). Catalysed by CMP/dCMP kinase: vfu_A02424.
dUDP <=> dUMP. ATP + dUMP <=> ADP + dUDP (R02098, EC 2.7.4.9). Catalysed by dTMP kinase: vfu_A01313.
dUMP <=> dCMP. dCMP + H2O <=> dUMP + Ammonia (R01663, EC 3.5.4.12). Catalysed by dCMP deaminase: vfu_B01306.
dUTP <=> UTP. UTP + Formate <=> dUTP + CO2 + H2O (R11635, EC 1.1.98.6). Catalysed by ribonucleoside-triphosphate reductase (formate): vfu_B00281.
CTP <=> dCTP. CTP + Formate <=> dCTP + CO2 + H2O (R11636, EC 1.1.98.6). Catalysed by ribonucleoside-triphosphate reductase (formate): vfu_B00281.
Glutaconyl-1-CoA <=> Crotonoyl-CoA. Glutaconyl-1-CoA <=> Crotonoyl-CoA + CO2 (R03028, EC 1.3.8.6, 7.2.4.5). Catalysed by carboxybiotin decarboxylase: vfu_A02971.
L-Serine <=> D-Serine (R00589, EC 5.1.1.10). Catalysed by amino-acid racemase: vfu_B00460.
D-Serine <=> Pyruvate. D-Serine <=> Pyruvate + Ammonia (R00221, EC 4.3.1.18). Catalysed by D-serine dehydratase: vfu_A02214, vfu_B00821.
L-Serine <=> Dehydroalanine. L-Serine <=> Dehydroalanine + H2O (R00590, EC 4.3.1.17). Catalysed by L-serine dehydratase: vfu_A01777, vfu_A02443.
L-Serine <=> 5,10-Methylenetetrahydromethanopterin. L-Serine + 5,6,7,8-Tetrahydromethanopterin <=> 5,10-Methylenetetrahydromethanopterin + Glycine + H2O (R09099, EC 2.1.2.1). Catalysed by glycine hydroxymethyltransferase: vfu_A02660, vfu_B01364.
Chitin <=> N-Acetyl-D-glucosamine. Chitin + H2O <=> N-Acetyl-D-glucosamine + Chitin (R01206, EC 3.2.1.14). Catalysed by chitinase: vfu_B01027.
Chitin <=> Chitobiose. Chitin + H2O <=> Chitobiose + Chitin (R02334, EC 3.2.1.14). Catalysed by chitinase: vfu_B01027.
Chitobiose <=> N-Acetyl-D-glucosamine. Chitobiose + H2O <=> 2 N-Acetyl-D-glucosamine (R00022, EC 3.2.1.52). Catalysed by beta-N-acetylhexosaminidase: vfu_A00990; hexosaminidase: vfu_A00908, vfu_A01106, vfu_A02208.
Chitobiose <=> N-Acetyl-alpha-D-glucosamine 1-phosphate. Chitobiose + Orthophosphate <=> N-Acetyl-D-glucosamine + N-Acetyl-alpha-D-glucosamine 1-phosphate (R09942, EC 2.4.1.280). Catalysed by N,N'-diacetylchitobiose phosphorylase: vfu_A00907.
Uroporphyrinogen I <=> Coproporphyrinogen I. Uroporphyrinogen I <=> Coproporphyrinogen I + 4 CO2 (R04972, EC 4.1.1.37). Catalysed by uroporphyrinogen decarboxylase: vfu_A00034.
Heme <=> Heme O. Heme + H2O + trans,trans-Farnesyl diphosphate <=> Heme O + Diphosphate (R07411, EC 2.5.1.141). Catalysed by heme o synthase: vfu_B01004, vfu_B01108.
Heme O <=> Heme A. Heme O + H2O + 2 Acceptor <=> Heme A + 2 Reduced acceptor (R07412, EC 1.17.99.9). Catalysed by heme a synthase: vfu_B01107.
Hydroxyproline <=> L-1-Pyrroline-3-hydroxy-5-carboxylate. Hydroxyproline + NAD+ <=> L-1-Pyrroline-3-hydroxy-5-carboxylate + NADH + H+ (R03291, EC 1.5.1.2). Catalysed by pyrroline-5-carboxylate reductase: vfu_A03052, vfu_B00913, vfu_B01490.
Hydroxyproline <=> L-1-Pyrroline-3-hydroxy-5-carboxylate. Hydroxyproline + NADP+ <=> L-1-Pyrroline-3-hydroxy-5-carboxylate + NADPH + H+ (R03293, EC 1.5.1.2). Catalysed by pyrroline-5-carboxylate reductase: vfu_A03052, vfu_B00913, vfu_B01490.
alpha-D-Ribose 1-phosphate <=> D-Ribose 5-phosphate (R01057, EC 5.4.2.2, 5.4.2.7). Catalysed by phosphoglucomutase: vfu_A01226; phosphopentomutase: vfu_A02879.
UMP <=> UTP. UTP + H2O <=> UMP + Diphosphate (R00662, EC 3.6.1.9, 3.6.1.-). Catalysed by nucleoside triphosphate diphosphatase: vfu_A00844; nucleoside triphosphate pyrophosphatase: vfu_A03098; UTP pyrophosphatase: vfu_A02079.
UMP <=> Uridine. UMP + H2O <=> Uridine + Orthophosphate (R00963, EC 3.1.3.5, 3.1.3.-). Catalysed by 5'-nucleotidase: vfu_B00241; 5'/3'-nucleotidase: vfu_A02985, vfu_B01496; pyrimidine 5'-nucleotidase: vfu_B00111; 5'-nucleotidase / UDP-sugar diphosphatase: vfu_A01148.
UMP <=> Uracil. UMP + Diphosphate <=> Uracil + 5-Phospho-alpha-D-ribose 1-diphosphate (R00966, EC 2.4.2.9). Catalysed by uracil phosphoribosyltransferase: vfu_A01101.
UMP <=> Uridine. UTP + Uridine <=> UDP + UMP (R00967). Catalysed by uridine kinase: vfu_A02565.
UMP <=> Uridine. GTP + Uridine <=> GDP + UMP (R00968, EC 2.7.1.48). Catalysed by uridine kinase: vfu_A02565.
UMP <=> Uridine. ITP + Uridine <=> IDP + UMP (R00970). Catalysed by uridine kinase: vfu_A02565.
UMP <=> Uridine. dGTP + Uridine <=> dGDP + UMP (R01880). Catalysed by uridine kinase: vfu_A02565.
UMP <=> Uridine. dTTP + Uridine <=> dTDP + UMP (R02097). Catalysed by uridine kinase: vfu_A02565.
UMP <=> Uridine. dCTP + Uridine <=> dCDP + UMP (R02327). Catalysed by uridine kinase: vfu_A02565.
UMP <=> Uridine. dUTP + Uridine <=> dUDP + UMP (R02332). Catalysed by uridine kinase: vfu_A02565.
UMP <=> Uracil. UMP + H2O <=> Uracil + D-Ribose 5-phosphate (R12955, EC 3.2.2.10). Catalysed by pyrimidine/purine-5'-nucleotide nucleosidase: vfu_A02683.
Riboflavin <=> FMN. FMN + H2O <=> Riboflavin + Orthophosphate (R00548, EC 3.1.3.102). Catalysed by FMN hydrolase / 5-amino-6-(5-phospho-D-ribitylamino)uracil phosphatase: vfu_A00442.
Thiamin diphosphate <=> Thiamin monophosphate. Thiamin diphosphate + H2O <=> Thiamin monophosphate + Orthophosphate (R00615, EC 3.6.1.-). Catalysed by ribosome biogenesis GTPase / thiamine phosphate phosphatase: vfu_A00023, vfu_B01045.
Thiamin diphosphate <=> Thiamin triphosphate. Thiamin diphosphate + ADP <=> Thiamin triphosphate + AMP (R11319, EC 2.7.4.3). Catalysed by adenylate kinase: vfu_A02614.
Inositol 1-phosphate <=> myo-Inositol. Inositol 1-phosphate + H2O <=> myo-Inositol + Orthophosphate (R01185, EC 3.1.3.25). Catalysed by myo-inositol-1(or 4)-monophosphatase: vfu_A02790.
Menaquinone <=> Menaquinol. Menaquinone + H+ + NADH <=> Menaquinol + NAD+ (R02964, EC 1.6.5.2). Catalysed by NAD(P)H dehydrogenase (quinone): vfu_A01153, vfu_A02916; NAD(P)H dehydrogenase (quinone): vfu_B00463, vfu_B00748.
2-Polyprenyl-6-methoxyphenol <=> 2-Polyprenyl-6-methoxy-1,4-benzoquinone. 2-Polyprenyl-6-methoxyphenol + Oxygen <=> 2-Polyprenyl-6-methoxy-1,4-benzoquinone + H2O (R08773, EC 1.14.13.-). Catalysed by 2-octaprenyl-6-methoxyphenol hydroxylase: vfu_A00821.
2-Polyprenyl-6-methoxy-1,4-benzoquinone <=> 2-Polyprenyl-3-methyl-6-methoxy-1,4-benzoquinone. 2-Polyprenyl-6-methoxy-1,4-benzoquinone + S-Adenosyl-L-methionine <=> 2-Polyprenyl-3-methyl-6-methoxy-1,4-benzoquinone + S-Adenosyl-L-homocysteine (R08774). Catalysed by demethylmenaquinone methyltransferase / 2-methoxy-6-polyprenyl-1,4-benzoquinol methylase: vfu_A00410.
2-Polyprenyl-3-methyl-6-methoxy-1,4-benzoquinone <=> 2-Polyprenyl-3-methyl-5-hydroxy-6-methoxy-1,4-benzoquinone. 2-Polyprenyl-3-methyl-6-methoxy-1,4-benzoquinone + Reduced acceptor + Oxygen <=> 2-Polyprenyl-3-methyl-5-hydroxy-6-methoxy-1,4-benzoquinone + Acceptor + H2O (R08775, EC 1.14.13.-). Catalysed by 3-demethoxyubiquinol 3-hydroxylase: vfu_A02639.
Links Ubiquinol and Ubiquinone. 2 Ubiquinol + Oxygen + 4 H+ <=> 2 Ubiquinone + 2 H2O + 4 H+ (R11325, EC 7.1.1.7). Catalysed by cytochrome bd ubiquinol oxidase subunit I: vfu_A01454, vfu_A02350, vfu_B00473; cytochrome bd ubiquinol oxidase subunit II: vfu_A01455, vfu_A02349, vfu_B00472.
Links Ubiquinol and Ubiquinone. 2 Ubiquinol + Oxygen + 8 H+ <=> 2 Ubiquinone + 2 H2O + 8 H+ (R11335, EC 7.1.1.3). Catalysed by cytochrome o ubiquinol oxidase subunit II: vfu_B01000; cytochrome o ubiquinol oxidase subunit I: vfu_B01001.
L-Aspartate 4-semialdehyde <=> Carboxynorspermidine. 1,3-Diaminopropane + L-Aspartate 4-semialdehyde + NADPH + H+ <=> Carboxynorspermidine + H2O + NADP+ (R09080, EC 1.5.1.43). Catalysed by carboxynorspermidine synthase: vfu_A01725.
Carboxynorspermidine <=> Norspermidine. Carboxynorspermidine <=> Norspermidine + CO2 (R09082, EC 4.1.1.96). Catalysed by carboxynorspermidine decarboxylase: vfu_A01726.
meso-2,6-Diaminoheptanedioate <=> UDP-N-acetylmuramoyl-L-alanyl-gamma-D-glutamyl-meso-2,6-diaminopimelate. ATP + UDP-N-acetylmuramoyl-L-alanyl-D-glutamate + meso-2,6-Diaminoheptanedioate <=> ADP + Orthophosphate + UDP-N-acetylmuramoyl-L-alanyl-gamma-D-glutamyl-meso-2,6-diaminopimelate (R02788, EC 6.3.2.13). Catalysed by UDP-N-acetylmuramoyl-L-alanyl-D-glutamate--2,6-diaminopimelate ligase: vfu_A02937.
UDP-N-acetylmuramoyl-L-alanyl-gamma-D-glutamyl-meso-2,6-diaminopimelate <=> UDP-N-acetylmuramoyl-L-alanyl-D-glutamyl-6-carboxy-L-lysyl-D-alanyl-D-alanine. ATP + UDP-N-acetylmuramoyl-L-alanyl-gamma-D-glutamyl-meso-2,6-diaminopimelate + D-Alanyl-D-alanine <=> ADP + Orthophosphate + UDP-N-acetylmuramoyl-L-alanyl-D-glutamyl-6-carboxy-L-lysyl-D-alanyl-D-alanine (R04617, EC 6.3.2.10). Catalysed by UDP-N-acetylmuramoyl-tripeptide--D-alanyl-D-alanine ligase: vfu_A02936.
UDP-N-acetylmuramoyl-L-alanyl-D-glutamyl-6-carboxy-L-lysyl-D-alanyl-D-alanine <=> Undecaprenyl-diphospho-N-acetylmuramoyl-L-alanyl-D-glutamyl-meso-2,6-diaminopimeloyl-D-alanyl-D-alanine. UDP-N-acetylmuramoyl-L-alanyl-D-glutamyl-6-carboxy-L-lysyl-D-alanyl-D-alanine + di-trans,poly-cis-Undecaprenyl phosphate <=> UMP + Undecaprenyl-diphospho-N-acetylmuramoyl-L-alanyl-D-glutamyl-meso-2,6-diaminopimeloyl-D-alanyl-D-alanine (R05630, EC 2.7.8.13). Catalysed by phospho-N-acetylmuramoyl-pentapeptide-transferase: vfu_A02935.
Undecaprenyl-diphospho-N-acetylmuramoyl-L-alanyl-D-glutamyl-meso-2,6-diaminopimeloyl-D-alanyl-D-alanine <=> Undecaprenyl-diphospho-N-acetylmuramoyl-(N-acetylglucosamine)-L-alanyl-D-glutamyl-meso-2,6-diaminopimeloyl-D-alanyl-D-alanine. Undecaprenyl-diphospho-N-acetylmuramoyl-L-alanyl-D-glutamyl-meso-2,6-diaminopimeloyl-D-alanyl-D-alanine + UDP-N-acetyl-alpha-D-glucosamine <=> Undecaprenyl-diphospho-N-acetylmuramoyl-(N-acetylglucosamine)-L-alanyl-D-glutamyl-meso-2,6-diaminopimeloyl-D-alanyl-D-alanine + UDP (R05032, EC 2.4.1.227). Catalysed by UDP-N-acetylglucosamine--N-acetylmuramyl-(pentapeptide) pyrophosphoryl-undecaprenol N-acetylglucosamine transferase: vfu_A02932.
UDP-glucose <=> D-Glucose 1-phosphate. UDP-glucose + H2O <=> UMP + D-Glucose 1-phosphate (R00287, EC 3.6.1.9). Catalysed by nucleoside triphosphate diphosphatase: vfu_A00844.
Sucrose <=> D-Glucose + D-Fructose. Sucrose + H2O <=> D-Fructose + D-Glucose (R00801, EC 3.2.1.26). Catalysed by beta-fructofuranosidase: vfu_A01507.
alpha,alpha'-Trehalose 6-phosphate <=> D-Glucose. H2O + alpha,alpha'-Trehalose 6-phosphate <=> D-Glucose + D-Glucose 6-phosphate (R00837, EC 3.2.1.93). Catalysed by trehalose-6-phosphate hydrolase: vfu_A02669.
L-Xylulose <=> L-Xylulose 1-phosphate. ATP + L-Xylulose <=> ADP + L-Xylulose 1-phosphate (R01902, EC 2.7.1.5). Catalysed by rhamnulokinase: vfu_B01236.
L-Xylulose 1-phosphate <=> Glycolaldehyde. L-Xylulose 1-phosphate <=> Glycerone phosphate + Glycolaldehyde (R01785, EC 4.1.2.19). Catalysed by rhamnulose-1-phosphate aldolase: vfu_B01233.
L-Arabinose <=> L-Ribulose (R01761, EC 5.3.1.4). Catalysed by L-arabinose isomerase: vfu_A00404.
O-Succinyl-L-homoserine <=> 2-Oxobutanoate. O-Succinyl-L-homoserine + H2O <=> 2-Oxobutanoate + Succinate + Ammonia (R00999, EC 2.5.1.48). Catalysed by cystathionine gamma-synthase: vfu_A00582.
O-Succinyl-L-homoserine <=> L-Homocysteine. O-Succinyl-L-homoserine + Hydrogen sulfide <=> L-Homocysteine + Succinate (R01288, EC 2.5.1.48). Catalysed by cystathionine gamma-synthase: vfu_A00582.
(Indol-3-yl)acetamide <=> Indole-3-acetate. (Indol-3-yl)acetamide + H2O <=> Indole-3-acetate + Ammonia (R03096, EC 3.5.1.4). Catalysed by amidase: vfu_B00177.
